Aminobenzoate degradation in Kluyveromyces marxianus
Subsystem of The Consensus Genome-Scale Metabolic Model of Kluyveromyces marxianus (LabFisUFV/KmarxianusEthanol), a genome-scale metabolic model of Kluyveromyces marxianus. It holds 4 reactions and 5 genes.

reaction | equation | compartment | EC | gene rule | PMID
r_1073: 4-Nitrophenyl phosphate phosphohydrolase | 4-nitrophenyl phosphate + H2O → 4-nitrophenol + phosphate | cytoplasm | 3.1.3.1, 3.1.3.2, 3.1.3.41 | PHO13 [KLMA_50608] or PHO8 [KLMA_70377] | -
r_1074: 4-Nitrophenyl phosphate phosphohydrolase | 4-nitrophenyl phosphate + H2O → 4-nitrophenol + phosphate | mitochondrion | 3.1.3.1, 3.1.3.2, 3.1.3.41 | PHO13 [KLMA_50608] or PHO8 [KLMA_70377] | -
r_1075: Acylamide aminohydrolase | benzamide + H+ + H2O ⇌ ammonium + benzoate | cytoplasm | 3.5.1.4 | KLMA_50328 or amdS [KLMA_20827] or amdS [KLMA_20834] or amdS [KLMA_80318] | -
r_1076: Parathion,reduced-flavoprotein:oxygen oxidoreductase | oxygen + parathion + reduced flavoprotein ⇌ H2O + oxidized flavoprotein + paraoxon + polysulphur | endoplasmic Reticulum | 1.14.14.1 | DIT2 [KLMA_10298] | -